# Cardiolipin Biosynthesis CL(i-13:0/i-24:0/a-25:0/i-16:0) (SMP0060602, PW061552)

Organism: Homo sapiens
Category: Disease

## Summary
Cardiolipin (CL) is an important component of the inner mitochondrial membrane where it constitutes about 20% of the total lipid composition. It is essential for the optimal function of numerous enzymes that are involved in mitochondrial energy metabolism. (Wikipedia) Cardiolipin biosynthesis occurs mainly in the mitochondria, but there also exists an alternative synthesis route for CDP-diacylglycerol that takes place in the endoplasmic reticulum. This second route may supplement this pathway. All membrane-localized enzymes are coloured dark green in the image. First, dihydroxyacetone phosphate (or glycerone phosphate) from glycolysis is used by the cytosolic enzyme glycerol-3-phosphate dehydrogenase [NAD(+)] to synthesize sn-glycerol 3-phosphate. Second, the mitochondrial outer membrane enzyme glycerol-3-phosphate acyltransferase esterifies an acyl-group to the sn-1 position of sn-glycerol 3-phosphate to form 1-acyl-sn-glycerol 3-phosphate (lysophosphatidic acid or LPA). Third, the enzyme 1-acyl-sn-glycerol-3-phosphate acyltransferase converts LPA into phosphatidic acid (PA or 1,2-diacyl-sn-glycerol 3-phosphate) by esterifying an acyl-group to the sn-2 position of the glycerol backbone. PA is then transferred to the inner mitochondrial membrane to continue cardiolipin synthesis. Fourth, magnesium-dependent phosphatidate cytidylyltransferase catalyzes the conversion of PA into CDP-diacylglycerol. Fifth, CDP-diacylglycerol--glycerol-3-phosphate 3-phosphatidyltransferase synthesizes phosphatidylglycerophosphate (PGP). Sixth, phosphatidylglycerophosphatase and protein-tyrosine phosphatase dephosphorylates PGP to form phosphatidylglycerol (PG). Last, cardiolipin synthase catalyzes the synthesis of cardiolipin by transferring a phosphatidyl group from a second CDP-diacylglycerol to PG. It requires a divalent metal cation cofactor. Newly synthesized cardiolipins undergo remodeling, a process carried out by the enzyme tafazzin. A mutated tafazzin gene disrupts this post-synthetic remodeling and causes Barth syndrome (BTHS), an X-linked human disease (PMID: 16973164). BTHS patients seem to lack acyl specificity and consequently, many potential cardiolipin species can exist (PMID: 16226238).

## Reactions
1. NADH + Dihydroxyacetone phosphate + Hydrogen Ion => NAD + Glycerol 3-phosphate; enzyme: Glycerol-3-phosphate dehydrogenase [NAD(+)], cytoplasmic (GPD1)
2. Isotridecanoyl-CoA + Glycerol 3-phosphate => Coenzyme A + LPA(i-13:0/0:0); enzyme: Glycerol-3-phosphate acyltransferase 1, mitochondrial (GPAM)
3. Isotetracosanoyl-CoA + LPA(i-13:0/0:0) => Coenzyme A + PA(i-13:0/i-24:0); enzyme: 1-acyl-sn-glycerol-3-phosphate acyltransferase epsilon (AGPAT5)
4. Cytidine triphosphate + PA(i-13:0/i-24:0) => CDP-DG(i-13:0/i-24:0) + Pyrophosphate; enzyme: Phosphatidate cytidylyltransferase 2 (CDS2); EC 2.7.7.41
5. CDP-DG(i-13:0/i-24:0) + Glycerol 3-phosphate => Cytidine monophosphate + PGP(i-13:0/i-24:0); enzyme: CDP-diacylglycerol--glycerol-3-phosphate 3-phosphatidyltransferase, mitochondrial (PGS1); EC 2.7.8.5
6. Water + PGP(i-13:0/i-24:0) => PG(i-13:0/i-24:0) + Phosphate; enzyme: Phosphatidylglycerophosphatase and protein-tyrosine phosphatase 1 (PTPMT1)
7. CDP-DG(a-25:0/i-16:0) + PG(i-13:0/i-24:0) => Cytidine monophosphate + CL(i-13:0/i-24:0/a-25:0/i-16:0); enzyme: Cardiolipin synthase (CRLS1)

## Linked pathways
Glycolysis via Dihydroxyacetone phosphate

## Proteins
Phosphatidate cytidylyltransferase 2 (CDS2, O95674); Cardiolipin synthase (CRLS1, Q9UJA2); CDP-diacylglycerol--glycerol-3-phosphate 3-phosphatidyltransferase, mitochondrial (PGS1, Q32NB8); Glycerol-3-phosphate acyltransferase 1, mitochondrial (GPAM, Q9HCL2); Glycerol-3-phosphate dehydrogenase [NAD(+)], cytoplasmic (GPD1, P21695); Phosphatidylglycerophosphatase and protein-tyrosine phosphatase 1 (PTPMT1, Q8WUK0); 1-acyl-sn-glycerol-3-phosphate acyltransferase epsilon (AGPAT5, Q9NUQ2)

## Metabolites
CDP-DG(a-25:0/i-16:0); CDP-DG(i-13:0/i-24:0); CL(i-13:0/i-24:0/a-25:0/i-16:0); Coenzyme A; Cytidine monophosphate; Cytidine triphosphate; Dihydroxyacetone phosphate; Glycerol 3-phosphate; Hydrogen Ion; Isotetracosanoyl-CoA; Isotridecanoyl-CoA; LPA(i-13:0/0:0); NAD; NADH; PA(i-13:0/i-24:0); PG(i-13:0/i-24:0); PGP(i-13:0/i-24:0); Phosphate; Pyrophosphate; Water

## References
PMID 16678169, PMID 21173190, PMID 22409430, PMID 18238778, PMID 16460752, PMID 24549054, PMID 7772607, PMID 14702039, PMID 17974005